# Metabolic pathways - Methylobacterium tardum (part 2 of 8)
KEGG pathway mtad01100
Organism: Methylobacterium tardum (Prokaryotes > Bacteria > Alphaproteobacteria > Methylobacterium)
Derived from the reference map by orthology, which does not show that the pathway is active here.

[Lysine biosynthesis, succinyl-DAP pathway, aspartate => lysine (module M00016, complete in this genome)]
(4) (2S,4S)-4-Hydroxy-2,3,4,5-tetrahydrodipicolinate <=> 2,3,4,5-Tetrahydrodipicolinate. 2,3,4,5-Tetrahydrodipicolinate + NAD+ + H2O <=> (2S,4S)-4-Hydroxy-2,3,4,5-tetrahydrodipicolinate + NADH + H+ (R04198, EC 1.17.1.8). Catalysed by 4-hydroxy-tetrahydrodipicolinate reductase: dapB (M6G65_00605). Alternatively: 2,3,4,5-Tetrahydrodipicolinate + NADP+ + H2O <=> (2S,4S)-4-Hydroxy-2,3,4,5-tetrahydrodipicolinate + NADPH + H+ (R04199, EC 1.17.1.8). Catalysed by 4-hydroxy-tetrahydrodipicolinate reductase: dapB.
(5) 2,3,4,5-Tetrahydrodipicolinate <=> N-Succinyl-2-L-amino-6-oxoheptanedioate. Succinyl-CoA + 2,3,4,5-Tetrahydrodipicolinate + H2O <=> CoA + N-Succinyl-2-L-amino-6-oxoheptanedioate (R04365, EC 2.3.1.117). Catalysed by 2,3,4,5-tetrahydropyridine-2,6-dicarboxylate N-succinyltransferase: dapD (M6G65_25480).
(6) N-Succinyl-2-L-amino-6-oxoheptanedioate <=> N-Succinyl-LL-2,6-diaminoheptanedioate. N-Succinyl-LL-2,6-diaminoheptanedioate + 2-Oxoglutarate <=> N-Succinyl-2-L-amino-6-oxoheptanedioate + L-Glutamate (R04475, EC 2.6.1.17). Catalysed by acetylornithine/N-succinyldiaminopimelate aminotransferase: M6G65_02455; N-succinyldiaminopimelate aminotransferase: M6G65_25055.
(7) N-Succinyl-LL-2,6-diaminoheptanedioate <=> LL-2,6-Diaminoheptanedioate. N-Succinyl-LL-2,6-diaminoheptanedioate + H2O <=> Succinate + LL-2,6-Diaminoheptanedioate (R02734, EC 3.5.1.18). Catalysed by succinyl-diaminopimelate desuccinylase: M6G65_00440, dapE (M6G65_32510).
(8) LL-2,6-Diaminoheptanedioate <=> meso-2,6-Diaminoheptanedioate (R02735, EC 5.1.1.7). Catalysed by diaminopimelate epimerase: dapF (M6G65_30780).
(9) meso-2,6-Diaminoheptanedioate <=> L-Lysine. meso-2,6-Diaminoheptanedioate <=> L-Lysine + CO2 (R00451, EC 4.1.1.20). Catalysed by diaminopimelate decarboxylase: M6G65_23920, lysA (M6G65_26405).

[Formaldehyde assimilation, serine pathway (module M00346, complete in this genome)]
(1) Glycine <=> L-Serine. 5,10-Methylenetetrahydrofolate + Glycine + H2O <=> Tetrahydrofolate + L-Serine (R00945, EC 2.1.2.1). Catalysed by glycine hydroxymethyltransferase: M6G65_28275.
(2) L-Serine <=> Hydroxypyruvate. L-Serine + Glyoxylate <=> Hydroxypyruvate + Glycine (R00588, EC 2.6.1.45). Catalysed by alanine-glyoxylate transaminase / serine-glyoxylate transaminase / serine-pyruvate transaminase: M6G65_20455.
(3) Hydroxypyruvate <=> D-Glycerate. D-Glycerate + NAD+ <=> Hydroxypyruvate + NADH + H+ (R01388, EC 1.1.1.26, 1.1.1.29, 1.1.1.81). Catalysed by glyoxylate reductase: M6G65_01200; glycerate dehydrogenase: M6G65_20450; glyoxylate/hydroxypyruvate reductase: M6G65_19715.
(4) D-Glycerate <=> 2-Phospho-D-glycerate. D-Glycerate + ATP <=> 2-Phospho-D-glycerate + ADP (R08572, EC 2.7.1.165). Catalysed by glycerate 2-kinase: M6G65_00675.
(5) 2-Phospho-D-glycerate <=> Phosphoenolpyruvate. 2-Phospho-D-glycerate <=> Phosphoenolpyruvate + H2O (R00658, EC 4.2.1.11). Catalysed by enolase 1/2/3: eno (M6G65_03925).
(6) Phosphoenolpyruvate <=> Oxaloacetate. Orthophosphate + Oxaloacetate <=> H2O + Phosphoenolpyruvate + CO2 (R00345, EC 4.1.1.31). Catalysed by phosphoenolpyruvate carboxylase: M6G65_20425, M6G65_30175.
(7) Oxaloacetate <=> (S)-Malate. Reaction R00342 (mdh), as in step 10 of module M00009.
(8) (S)-Malate <=> L-Malyl-CoA. ATP + (S)-Malate + CoA <=> ADP + Orthophosphate + L-Malyl-CoA (R01256, EC 6.2.1.9). Catalysed by malate-CoA ligase subunit alpha: sucD (M6G65_20430); malate-CoA ligase subunit beta: M6G65_20435.
(9) L-Malyl-CoA <=> Glyoxylate. L-Malyl-CoA <=> Acetyl-CoA + Glyoxylate (R00473, EC 4.1.3.24). Catalysed by malyl-CoA/(S)-citramalyl-CoA lyase: M6G65_09600, M6G65_20420.
(10) Glyoxylate <=> Glycine. Reaction R00588 (M6G65_20455), as in step 2 of module M00346.

[Methionine biosynthesis, aspartate => homoserine => methionine (module M00017, complete in this genome)]
(1) L-Aspartate <=> 4-Phospho-L-aspartate. Reaction R00480 (M6G65_00720), as in step 1 of module M00016.
(2) 4-Phospho-L-aspartate <=> L-Aspartate 4-semialdehyde. Reaction R02291 (M6G65_00650), as in step 2 of module M00016.
(3) L-Aspartate 4-semialdehyde <=> L-Homoserine. L-Homoserine + NAD+ <=> L-Aspartate 4-semialdehyde + NADH + H+ (R01773, EC 1.1.1.3). Catalysed by homoserine dehydrogenase: M6G65_17955. Alternatively: L-Homoserine + NADP+ <=> L-Aspartate 4-semialdehyde + NADPH + H+ (R01775, EC 1.1.1.3). Catalysed by homoserine dehydrogenase: M6G65_17955.
(4) L-Homoserine <=> O-Succinyl-L-homoserine. Succinyl-CoA + L-Homoserine <=> CoA + O-Succinyl-L-homoserine (R01777, EC 2.3.1.46). Catalysed by homoserine O-acetyltransferase/O-succinyltransferase: M6G65_04390, M6G65_19670, M6G65_25755.
(5) O-Succinyl-L-homoserine <=> L-Cystathionine. O-Succinyl-L-homoserine + L-Cysteine <=> L-Cystathionine + Succinate (R03260, EC 2.5.1.48). Catalysed by cystathionine gamma-synthase: metB (M6G65_24560), M6G65_30110.
(6) From the product of step 3: L-Homoserine <=> O-Phospho-L-homoserine. ATP + L-Homoserine <=> ADP + O-Phospho-L-homoserine (R01771, EC 2.7.1.39). Catalysed by homoserine kinase type II: M6G65_25095.
(7) O-Phospho-L-homoserine <=> L-Cystathionine. Reaction R13363. No gene is listed for this step.
(8) L-Cystathionine <=> L-Homocysteine. L-Cystathionine + H2O <=> L-Homocysteine + Ammonia + Pyruvate (R01286, EC 4.4.1.13). Catalysed by cysteine-S-conjugate beta-lyase: metC (M6G65_11800), M6G65_27645.
(9) L-Homocysteine <=> L-Methionine. 5-Methyltetrahydrofolate + L-Homocysteine <=> Tetrahydrofolate + L-Methionine (R00946, EC 2.1.1.13). Catalysed by 5-methyltetrahydrofolate--homocysteine methyltransferase: metH (M6G65_11580).

[Gluconeogenesis, oxaloacetate => fructose-6P (module M00003, complete in this genome)]
(1) Oxaloacetate <=> Phosphoenolpyruvate. ATP + Oxaloacetate <=> ADP + Phosphoenolpyruvate + CO2 (R00341, EC 4.1.1.49). Catalysed by phosphoenolpyruvate carboxykinase (ATP): M6G65_32535.
(2) Phosphoenolpyruvate <=> 2-Phospho-D-glycerate. Reaction R00658 (eno), as in step 5 of module M00346.
(3) 2-Phospho-D-glycerate <=> 3-Phospho-D-glycerate (R01518, EC 5.4.2.11, 5.4.2.12). Catalysed by 2,3-bisphosphoglycerate-dependent phosphoglycerate mutase: M6G65_00610, M6G65_17820; 2,3-bisphosphoglycerate-independent phosphoglycerate mutase: gpmI (M6G65_23190).
(4) 3-Phospho-D-glycerate <=> 3-Phospho-D-glyceroyl phosphate. ATP + 3-Phospho-D-glycerate <=> ADP + 3-Phospho-D-glyceroyl phosphate (R01512, EC 2.7.2.3). Catalysed by phosphoglycerate kinase: M6G65_00840.
(5) 3-Phospho-D-glyceroyl phosphate <=> D-Glyceraldehyde 3-phosphate. D-Glyceraldehyde 3-phosphate + Orthophosphate + NAD+ <=> 3-Phospho-D-glyceroyl phosphate + NADH + H+ (R01061, EC 1.2.1.12). Catalysed by glyceraldehyde 3-phosphate dehydrogenase (phosphorylating): gap (M6G65_00850).
(6) D-Glyceraldehyde 3-phosphate <=> Glycerone phosphate (R01015, EC 5.3.1.1). Catalysed by triosephosphate isomerase (TIM): tpiA (M6G65_32735).
(7) Glycerone phosphate + D-Glyceraldehyde 3-phosphate <=> D-Fructose 1,6-bisphosphate. D-Fructose 1,6-bisphosphate <=> Glycerone phosphate + D-Glyceraldehyde 3-phosphate (R01068, EC 4.1.2.13). Catalysed by fructose-bisphosphate aldolase, class II: fba (M6G65_00830); fructose-bisphosphate aldolase, class I: M6G65_10560.
(8) D-Fructose 1,6-bisphosphate <=> D-Fructose 6-phosphate. D-Fructose 1,6-bisphosphate + H2O <=> D-Fructose 6-phosphate + Orthophosphate (R00762, EC 3.1.3.11). Catalysed by fructose-1,6-bisphosphatase II / sedoheptulose-1,7-bisphosphatase: glpX (M6G65_17950).

[Shikimate pathway, phosphoenolpyruvate + erythrose-4P => chorismate (module M00022, complete in this genome)]
(1) Phosphoenolpyruvate + D-Erythrose 4-phosphate <=> 2-Dehydro-3-deoxy-D-arabino-heptonate 7-phosphate. Phosphoenolpyruvate + D-Erythrose 4-phosphate + H2O <=> 2-Dehydro-3-deoxy-D-arabino-heptonate 7-phosphate + Orthophosphate (R01826, EC 2.5.1.54). Catalysed by 3-deoxy-7-phosphoheptulonate synthase: M6G65_01165.
(2) 2-Dehydro-3-deoxy-D-arabino-heptonate 7-phosphate <=> 3-Dehydroquinate. 2-Dehydro-3-deoxy-D-arabino-heptonate 7-phosphate <=> 3-Dehydroquinate + Orthophosphate (R03083, EC 4.2.3.4). Catalysed by 3-dehydroquinate synthase: aroB (M6G65_02590).
(3) 3-Dehydroquinate <=> 3-Dehydroshikimate. 3-Dehydroquinate <=> 3-Dehydroshikimate + H2O (R03084, EC 4.2.1.10). Catalysed by 3-dehydroquinate dehydratase II: aroQ (M6G65_30700).
(4) 3-Dehydroshikimate <=> Shikimate. Shikimate + NADP+ <=> 3-Dehydroshikimate + NADPH + H+ (R02413, EC 1.1.1.25). Catalysed by shikimate dehydrogenase: M6G65_25255.
(5) Shikimate <=> Shikimate 3-phosphate. ATP + Shikimate <=> ADP + Shikimate 3-phosphate (R02412, EC 2.7.1.71). Catalysed by shikimate kinase: M6G65_02585.
(6) Shikimate 3-phosphate <=> 5-O-(1-Carboxyvinyl)-3-phosphoshikimate. Phosphoenolpyruvate + Shikimate 3-phosphate <=> Orthophosphate + 5-O-(1-Carboxyvinyl)-3-phosphoshikimate (R03460, EC 2.5.1.19). Catalysed by 3-phosphoshikimate 1-carboxyvinyltransferase: aroA (M6G65_19110).
(7) 5-O-(1-Carboxyvinyl)-3-phosphoshikimate <=> Chorismate. 5-O-(1-Carboxyvinyl)-3-phosphoshikimate <=> Chorismate + Orthophosphate (R01714, EC 4.2.3.5). Catalysed by chorismate synthase: aroC (M6G65_16345).

[NAD biosynthesis, aspartate => quinolinate => NAD (module M00115, complete in this genome)]
(1) L-Aspartate <=> Iminoaspartate. L-Aspartate + Oxygen <=> Iminoaspartate + Hydrogen peroxide (R00481, EC 1.4.3.16). Catalysed by L-aspartate oxidase: M6G65_19825. Alternatively: L-Aspartate + NAD+ <=> Iminoaspartate + NADH + H+ (R07410, EC 1.4.1.21). Catalysed by aspartate dehydrogenase: M6G65_23560. Alternatively: L-Aspartate + NADP+ <=> Iminoaspartate + NADPH + H+ (R07407, EC 1.4.1.21). Catalysed by aspartate dehydrogenase: M6G65_23560.
(2) Iminoaspartate <=> Quinolinate. Quinolinate + 2 H2O + Orthophosphate <=> Iminoaspartate + Glycerone phosphate (R04292, EC 2.5.1.72). Catalysed by quinolinate synthase: nadA (M6G65_19830).
(3) Quinolinate <=> Nicotinate D-ribonucleotide. Nicotinate D-ribonucleotide + Diphosphate + CO2 <=> Quinolinate + 5-Phospho-alpha-D-ribose 1-diphosphate (R03348, EC 2.4.2.19). Catalysed by nicotinate-nucleotide pyrophosphorylase (carboxylating): nadC (M6G65_19820).
(4) Nicotinate D-ribonucleotide <=> Deamino-NAD+. ATP + Nicotinate D-ribonucleotide <=> Diphosphate + Deamino-NAD+ (R03005, EC 2.7.7.18). Catalysed by nicotinate-nucleotide adenylyltransferase: M6G65_00540.
(5) Deamino-NAD+ <=> NAD+. ATP + Deamino-NAD+ + L-Glutamine + H2O <=> AMP + Diphosphate + NAD+ + L-Glutamate (R00257, EC 6.3.5.1). Catalysed by NAD+ synthase (glutamine-hydrolysing): M6G65_22455.

[UDP-MurNAc biosynthesis, Fru-6P => UDP-MurNAc (module M00995, complete in this genome)]
(1) D-Fructose 6-phosphate <=> D-Glucosamine 6-phosphate. L-Glutamine + D-Fructose 6-phosphate <=> L-Glutamate + D-Glucosamine 6-phosphate (R00768, EC 2.6.1.16). Catalysed by glutamine---fructose-6-phosphate transaminase (isomerizing): M6G65_04800.
(2) D-Glucosamine 6-phosphate <=> alpha-D-Glucosamine 1-phosphate. alpha-D-Glucosamine 1-phosphate <=> D-Glucosamine 6-phosphate (R02060, EC 5.4.2.10). Catalysed by phosphoglucosamine mutase: glmM (M6G65_24970).
(3) alpha-D-Glucosamine 1-phosphate <=> N-Acetyl-alpha-D-glucosamine 1-phosphate. Acetyl-CoA + alpha-D-Glucosamine 1-phosphate <=> CoA + N-Acetyl-alpha-D-glucosamine 1-phosphate (R05332, EC 2.3.1.157). Catalysed by bifunctional UDP-N-acetylglucosamine pyrophosphorylase / glucosamine-1-phosphate N-acetyltransferase: glmU (M6G65_01905).
(4) N-Acetyl-alpha-D-glucosamine 1-phosphate <=> UDP-N-acetyl-alpha-D-glucosamine. UTP + N-Acetyl-alpha-D-glucosamine 1-phosphate <=> Diphosphate + UDP-N-acetyl-alpha-D-glucosamine (R00416, EC 2.7.7.23). Catalysed by bifunctional UDP-N-acetylglucosamine pyrophosphorylase / glucosamine-1-phosphate N-acetyltransferase: glmU.
(5) UDP-N-acetyl-alpha-D-glucosamine <=> UDP-N-acetyl-3-(1-carboxyvinyl)-D-glucosamine. Phosphoenolpyruvate + UDP-N-acetyl-alpha-D-glucosamine <=> UDP-N-acetyl-3-(1-carboxyvinyl)-D-glucosamine + Orthophosphate (R00660, EC 2.5.1.7). Catalysed by UDP-N-acetylglucosamine 1-carboxyvinyltransferase: murA (M6G65_20825).
(6) UDP-N-acetyl-3-(1-carboxyvinyl)-D-glucosamine <=> UDP-N-acetylmuramate. UDP-N-acetylmuramate + NAD+ <=> UDP-N-acetyl-3-(1-carboxyvinyl)-D-glucosamine + NADH + H+ (R03191, EC 1.3.1.98). Catalysed by UDP-N-acetylmuramate dehydrogenase: murB (M6G65_02290). Alternatively: UDP-N-acetylmuramate + NADP+ <=> UDP-N-acetyl-3-(1-carboxyvinyl)-D-glucosamine + NADPH + H+ (R03192, EC 1.3.1.98). Catalysed by UDP-N-acetylmuramate dehydrogenase: murB.

[Ornithine biosynthesis, glutamate => ornithine (module M00028, complete in this genome)]
(1) L-Glutamate <=> N-Acetyl-L-glutamate. Acetyl-CoA + L-Glutamate <=> CoA + N-Acetyl-L-glutamate (R00259, EC 2.3.1.1). Catalysed by glutamate N-acetyltransferase / amino-acid N-acetyltransferase: argJ (M6G65_22515); N-acetylglutamate synthase: M6G65_02525.
(2) N-Acetyl-L-glutamate <=> N-Acetyl-L-glutamate 5-phosphate. ATP + N-Acetyl-L-glutamate <=> ADP + N-Acetyl-L-glutamate 5-phosphate (R02649, EC 2.7.2.8). Catalysed by acetylglutamate kinase: argB (M6G65_03780).
(3) N-Acetyl-L-glutamate 5-phosphate <=> N-Acetyl-L-glutamate 5-semialdehyde. N-Acetyl-L-glutamate 5-semialdehyde + Orthophosphate + NADP+ <=> N-Acetyl-L-glutamate 5-phosphate + NADPH + H+ (R03443, EC 1.2.1.38). Catalysed by N-acetyl-gamma-glutamyl-phosphate reductase: argC (M6G65_10005).
(4) N-Acetyl-L-glutamate 5-semialdehyde <=> N-Acetylornithine. N-Acetylornithine + 2-Oxoglutarate <=> N-Acetyl-L-glutamate 5-semialdehyde + L-Glutamate (R02283, EC 2.6.1.11). Catalysed by acetylornithine/N-succinyldiaminopimelate aminotransferase: M6G65_02455.
(5) N-Acetylornithine <=> L-Ornithine. N-Acetylornithine + H2O <=> Acetate + L-Ornithine (R00669, EC 3.5.1.16). Catalysed by acetylornithine deacetylase: M6G65_05850, argE (M6G65_08365), argE (M6G65_12900). Alternatively: N-Acetylornithine + L-Glutamate <=> L-Ornithine + N-Acetyl-L-glutamate (R02282, EC 2.3.1.35). Catalysed by glutamate N-acetyltransferase / amino-acid N-acetyltransferase: argJ.

[Lycopene biosynthesis, geranylgeranyl-PP => lycopene (module M00097, complete in this genome)]
(1) Geranylgeranyl diphosphate <=> Prephytoene diphosphate. 2 Geranylgeranyl diphosphate <=> Diphosphate + Prephytoene diphosphate (R02065, EC 2.5.1.32). Catalysed by 15-cis-phytoene synthase: M6G65_12715, M6G65_16735.
(2) Prephytoene diphosphate <=> 15-cis-Phytoene. Prephytoene diphosphate <=> Diphosphate + 15-cis-Phytoene (R04218, EC 2.5.1.32). Catalysed by 15-cis-phytoene synthase: M6G65_12715, M6G65_16735.
(3) 15-cis-Phytoene <=> 15,9'-dicis-Phytofluene. Reaction R09653. No gene is listed for this step.
(4) 15,9'-dicis-Phytofluene <=> 9,15,9'-tricis-zeta-Carotene. Reaction R09654. No gene is listed for this step.
(5) 9,15,9'-tricis-zeta-Carotene <=> 9,9'-dicis-zeta-Carotene. Reaction R09655. No gene is listed for this step.
(6) 9,9'-dicis-zeta-Carotene <=> 7,9,9'-tricis-Neurosporene. Reaction R09656. No gene is listed for this step.
(7) 7,9,9'-tricis-Neurosporene <=> 7,9,7',9'-tetracis-Lycopene. Reaction R09658. No gene is listed for this step.
(8) 7,9,7',9'-tetracis-Lycopene <=> Lycopene. Reaction R07512. No gene is listed for this step.
(9) From the product of step 2: 15-cis-Phytoene <=> all-trans-Phytofluene. 15-cis-Phytoene + Acceptor <=> all-trans-Phytofluene + Reduced acceptor (R09692, EC 1.3.99.28, 1.3.99.29, 1.3.99.31). Catalysed by phytoene desaturase: crtI (M6G65_16740), crtI (M6G65_29760).
(10) all-trans-Phytofluene <=> all-trans-zeta-Carotene. all-trans-Phytofluene + Acceptor <=> all-trans-zeta-Carotene + Reduced acceptor (R04787, EC 1.3.99.28, 1.3.99.29, 1.3.99.31). Catalysed by phytoene desaturase: crtI.
(11) all-trans-zeta-Carotene <=> all-trans-Neurosporene. all-trans-zeta-Carotene + Reduced acceptor + Oxygen <=> all-trans-Neurosporene + 2 H2O + Acceptor (R04798, EC 1.3.99.26, 1.3.99.28, 1.3.99.31). Catalysed by phytoene desaturase: crtI.
(12) all-trans-Neurosporene <=> Lycopene. all-trans-Neurosporene + Reduced acceptor + Oxygen <=> Lycopene + Acceptor + 2 H2O (R04800, EC 1.3.99.26, 1.3.99.31). Catalysed by phytoene desaturase: crtI.

[Adenine ribonucleotide degradation, AMP => Urate (module M00958, complete in this genome)]
(1) AMP <=> IMP. Reaction R00181. No gene is listed for this step.
(2) IMP <=> Inosine. IMP + H2O <=> Inosine + Orthophosphate (R01126, EC 3.1.3.5). Catalysed by 5'/3'-nucleotidase: surE (M6G65_12725).
(3) From the substrate of step 1: AMP <=> Adenosine. AMP + H2O <=> Adenosine + Orthophosphate (R00183, EC 3.1.3.5). Catalysed by 5'/3'-nucleotidase: surE.
(4) Adenosine <=> Inosine. Adenosine + H2O <=> Inosine + Ammonia (R01560, EC 3.5.4.4). Catalysed by purine-nucleoside/S-methyl-5'-thioadenosine phosphorylase / adenosine deaminase: pgeF (M6G65_31175).
(5) Inosine <=> Hypoxanthine. Inosine + Orthophosphate <=> Hypoxanthine + alpha-D-Ribose 1-phosphate (R01863, EC 2.4.2.1). Catalysed by purine-nucleoside phosphorylase: M6G65_28440; purine-nucleoside/S-methyl-5'-thioadenosine phosphorylase / adenosine deaminase: pgeF.
(6) Hypoxanthine <=> Xanthine. Hypoxanthine + NAD+ + H2O <=> Xanthine + NADH + H+ (R01768, EC 1.17.1.4). Catalysed by xanthine dehydrogenase YagR molybdenum-binding subunit: M6G65_08970, M6G65_19850, M6G65_23760, M6G65_26325; xanthine dehydrogenase YagS FAD-binding subunit: M6G65_08460, M6G65_19845, M6G65_23765, M6G65_26330; xanthine dehydrogenase YagT iron-sulfur-binding subunit: paoA (M6G65_19840), M6G65_23770, paoA (M6G65_26335).
(7) Xanthine <=> Urate. Xanthine + NAD+ + H2O <=> Urate + NADH + H+ (R02103, EC 1.17.1.4). Catalysed by xanthine dehydrogenase YagR molybdenum-binding subunit: M6G65_08970, M6G65_19850, M6G65_23760, M6G65_26325; xanthine dehydrogenase YagS FAD-binding subunit: M6G65_08460, M6G65_19845, M6G65_23765, M6G65_26330; xanthine dehydrogenase YagT iron-sulfur-binding subunit: paoA, M6G65_23770.

[Guanine ribonucleotide biosynthesis, IMP => GDP,GTP (module M00050, complete in this genome)]
(1) IMP <=> Xanthosine 5'-phosphate. IMP + NAD+ + H2O <=> Xanthosine 5'-phosphate + NADH + H+ (R01130, EC 1.1.1.205). Catalysed by IMP dehydrogenase: guaB (M6G65_00450).
(2) Xanthosine 5'-phosphate <=> GMP. ATP + Xanthosine 5'-phosphate + Ammonia <=> AMP + Diphosphate + GMP (R01230, EC 6.3.5.2). Catalysed by GMP synthase (glutamine-hydrolysing): guaA (M6G65_14070), M6G65_29730. Alternatively: ATP + Xanthosine 5'-phosphate + L-Glutamine + H2O <=> AMP + Diphosphate + GMP + L-Glutamate (R01231, EC 6.3.5.2). Catalysed by GMP synthase (glutamine-hydrolysing): guaA, M6G65_29730.
(3) GMP <=> GDP. ATP + GMP <=> ADP + GDP (R00332, EC 2.7.4.8). Catalysed by guanylate kinase: gmk (M6G65_29020).
(4) GDP <=> GTP. ATP + GDP <=> ADP + GTP (R00330, EC 2.7.4.6). Catalysed by nucleoside-diphosphate kinase: ndk (M6G65_13875).

[Pyrimidine ribonucleotide biosynthesis, UMP => UDP/UTP,CDP/CTP (module M00052, complete in this genome)]
(1) UMP <=> UDP. ATP + UMP <=> ADP + UDP (R00158, EC 2.7.4.22). Catalysed by uridylate kinase: pyrH (M6G65_31290).
(2) UDP <=> UTP. ATP + UDP <=> ADP + UTP (R00156, EC 2.7.4.6). Catalysed by nucleoside-diphosphate kinase: ndk.
(3) UTP <=> CTP. ATP + UTP + Ammonia <=> ADP + Orthophosphate + CTP (R00571, EC 6.3.4.2). Catalysed by CTP synthase: M6G65_32720. Alternatively: ATP + UTP + L-Glutamine + H2O <=> ADP + Orthophosphate + CTP + L-Glutamate (R00573, EC 6.3.4.2). Catalysed by CTP synthase: M6G65_32720.
(4) CTP <=> CDP. ATP + CDP <=> ADP + CTP (R00570, EC 2.7.4.6). Catalysed by nucleoside-diphosphate kinase: ndk.

[Biotin biosynthesis, pimeloyl-ACP/CoA => biotin (module M00123, complete in this genome)]
(1) Pimeloyl-[acyl-carrier protein] <=> 8-Amino-7-oxononanoate. Pimeloyl-[acyl-carrier protein] + L-Alanine <=> 8-Amino-7-oxononanoate + Acyl-carrier protein + CO2 (R10124, EC 2.3.1.47). Catalysed by 8-amino-7-oxononanoate synthase: M6G65_12500.
(2) New starting compound: Pimeloyl-CoA <=> 8-Amino-7-oxononanoate. Pimeloyl-CoA + L-Alanine <=> 8-Amino-7-oxononanoate + CoA + CO2 (R03210, EC 2.3.1.47). Catalysed by 8-amino-7-oxononanoate synthase: M6G65_12500.
(3) 8-Amino-7-oxononanoate <=> 7,8-Diaminononanoate. S-Adenosyl-L-methionine + 8-Amino-7-oxononanoate <=> S-Adenosyl-4-methylthio-2-oxobutanoate + 7,8-Diaminononanoate (R03231, EC 2.6.1.62). Catalysed by adenosylmethionine---8-amino-7-oxononanoate aminotransferase: M6G65_12515.
(4) 7,8-Diaminononanoate <=> Dethiobiotin. ATP + 7,8-Diaminononanoate + CO2 <=> ADP + Orthophosphate + Dethiobiotin (R03182, EC 6.3.3.3). Catalysed by dethiobiotin synthetase: bioD (M6G65_02915).
(5) Dethiobiotin <=> Biotin. Dethiobiotin + Sulfur donor + 2 S-Adenosyl-L-methionine + 2 e- + 2 H+ <=> Biotin + 2 L-Methionine + 2 5'-Deoxyadenosine (R01078, EC 2.8.1.6). Catalysed by biotin synthase: bioB (M6G65_29930).

[GDP-D-Rha4N biosynthesis, Fru-6P => GDP-D-Rha4N (module M01006, complete in this genome)]
(1) D-Fructose 6-phosphate <=> D-Mannose 6-phosphate. D-Mannose 6-phosphate <=> D-Fructose 6-phosphate (R00772, EC 5.3.1.8). Catalysed by mannose-1-phosphate guanylyltransferase / mannose-6-phosphate isomerase: M6G65_05330, M6G65_30355.
(2) D-Mannose 6-phosphate <=> D-Mannose 1-phosphate (R01818, EC 5.4.2.8). Catalysed by phosphomannomutase: M6G65_05075, M6G65_09970.
(3) D-Mannose 1-phosphate <=> GDP-mannose. GTP + D-Mannose 1-phosphate <=> Diphosphate + GDP-mannose (R00885, EC 2.7.7.13). Catalysed by mannose-1-phosphate guanylyltransferase / mannose-6-phosphate isomerase: M6G65_05330, M6G65_30355.
(4) GDP-mannose <=> GDP-4-dehydro-6-deoxy-D-mannose. GDP-mannose <=> GDP-4-dehydro-6-deoxy-D-mannose + H2O (R00888, EC 4.2.1.47). Catalysed by GDPmannose 4,6-dehydratase: gmd (M6G65_00910), gmd (M6G65_05340).
(5) GDP-4-dehydro-6-deoxy-D-mannose <=> GDP-4-amino-4,6-dideoxy-alpha-D-mannose. GDP-4-amino-4,6-dideoxy-alpha-D-mannose + 2-Oxoglutarate <=> GDP-4-dehydro-6-deoxy-D-mannose + L-Glutamate (R10460, EC 2.6.1.102). Catalysed by perosamine synthetase: M6G65_08220.

[Entner-Doudoroff pathway, glucose-6P => glyceraldehyde-3P + pyruvate (module M00008, complete in this genome)]
(1) beta-D-Glucose 6-phosphate <=> D-Glucono-1,5-lactone 6-phosphate. Reaction R02736 (zwf), as in step 1 of module M00004.
(2) D-Glucono-1,5-lactone 6-phosphate <=> 6-Phospho-D-gluconate. Reaction R02035 (pgl, M6G65_31455), as in step 2 of module M00004.
(3) 6-Phospho-D-gluconate <=> 2-Dehydro-3-deoxy-6-phospho-D-gluconate. 6-Phospho-D-gluconate <=> 2-Dehydro-3-deoxy-6-phospho-D-gluconate + H2O (R02036, EC 4.2.1.12). Catalysed by phosphogluconate dehydratase: edd (M6G65_31385).
(4) 2-Dehydro-3-deoxy-6-phospho-D-gluconate <=> D-Glyceraldehyde 3-phosphate + Pyruvate (R05605, EC 4.1.2.14). Catalysed by 2-dehydro-3-deoxyphosphogluconate aldolase / (4S)-4-hydroxy-2-oxoglutarate aldolase: eda (M6G65_31380).

[Assimilatory sulfate reduction, sulfate => H2S (module M00176, complete in this genome)]
(1) Sulfate <=> Adenylyl sulfate. ATP + Sulfate <=> Diphosphate + Adenylyl sulfate (R00529, EC 2.7.7.4). Catalysed by sulfate adenylyltransferase subunit 1: cysN (M6G65_06085); sulfate adenylyltransferase subunit 2: cysD (M6G65_06090).
(2) Adenylyl sulfate <=> 3'-Phosphoadenylyl sulfate. ATP + Adenylyl sulfate <=> ADP + 3'-Phosphoadenylyl sulfate (R00509, EC 2.7.1.25). Catalysed by adenylylsulfate kinase: cysC (M6G65_04370), cysC (M6G65_05510).
(3) 3'-Phosphoadenylyl sulfate <=> Sulfite. Thioredoxin + 3'-Phosphoadenylyl sulfate <=> Thioredoxin disulfide + Sulfite + Adenosine 3',5'-bisphosphate (R02021, EC 1.8.4.8). Catalysed by phosphoadenosine phosphosulfate reductase: M6G65_06095.
(4) Sulfite <=> Hydrogen sulfide. Hydrogen sulfide + 3 NADP+ + 3 H2O <=> Sulfite + 3 NADPH + 3 H+ (R00858, EC 1.8.1.2). Catalysed by sulfite reductase (NADPH) flavoprotein alpha-component: M6G65_06105, M6G65_12815; sulfite reductase (NADPH) hemoprotein beta-component: M6G65_06110.

[Assimilatory nitrate reduction, nitrate => ammonia (module M00531, complete in this genome)]
(1) Nitrate <=> Nitrite. Nitrite + Acceptor + H2O <=> Nitrate + Reduced acceptor (R00798, EC 1.7.99.-). Catalysed by assimilatory nitrate reductase catalytic subunit: M6G65_12810.
(2) Nitrite <=> Ammonia. Ammonia + 2 H2O + 6 Oxidized ferredoxin <=> Nitrite + 6 Reduced ferredoxin + 6 H+ (R00790, EC 1.7.7.1). Catalysed by ferredoxin-nitrite reductase: M6G65_12820. Alternatively: Ammonia + 3 NAD+ + 2 H2O <=> Nitrite + 3 NADH + 3 H+ (R00787, EC 1.7.1.4). Catalysed by nitrite reductase [NAD(P)H] large subunit: M6G65_12825. Alternatively: Ammonia + 3 NADP+ + 2 H2O <=> Nitrite + 3 NADPH + 3 H+ (R00789, EC 1.7.1.4). Catalysed by nitrite reductase [NAD(P)H] large subunit: M6G65_12825.

[Leucine biosynthesis, 2-oxoisovalerate => 2-oxoisocaproate (module M00432, complete in this genome)]
(1) 3-Methyl-2-oxobutanoic acid + Acetyl-CoA <=> alpha-Isopropylmalate. alpha-Isopropylmalate + CoA <=> Acetyl-CoA + 3-Methyl-2-oxobutanoic acid + H2O (R01213, EC 2.3.3.13). Catalysed by 2-isopropylmalate synthase: M6G65_01305.
(2) alpha-Isopropylmalate => (2R,3S)-3-Isopropylmalate. alpha-Isopropylmalate <=> 2-Isopropylmaleate + H2O (R03968, EC 4.2.1.33). Catalysed by 3-isopropylmalate/(R)-2-methylmalate dehydratase large subunit: leuC (M6G65_03045); 3-isopropylmalate/(R)-2-methylmalate dehydratase small subunit: leuD (M6G65_03820). Then: (2R,3S)-3-Isopropylmalate <=> 2-Isopropylmaleate + H2O (R04001, EC 4.2.1.33). Catalysed by 3-isopropylmalate/(R)-2-methylmalate dehydratase large subunit: leuC; 3-isopropylmalate/(R)-2-methylmalate dehydratase small subunit: leuD.
(3) (2R,3S)-3-Isopropylmalate <=> 4-Methyl-2-oxopentanoate. (2R,3S)-3-Isopropylmalate + NAD+ <=> (2S)-2-Isopropyl-3-oxosuccinate + NADH + H+ (R04426, EC 1.1.1.85). Catalysed by 3-isopropylmalate dehydrogenase: leuB (M6G65_01290), M6G65_17595. Then: 4-Methyl-2-oxopentanoate + CO2 <=> (2S)-2-Isopropyl-3-oxosuccinate (R01652). Non-enzymatic.

[dTDP-L-Rha biosynthesis, Glc-1P => dTDP-L-Rha (module M00793, complete in this genome)]
(1) D-Glucose 1-phosphate <=> dTDP-glucose. dTTP + D-Glucose 1-phosphate <=> Diphosphate + dTDP-glucose (R02328, EC 2.7.7.24). Catalysed by glucose-1-phosphate thymidylyltransferase: rfbA (M6G65_02160).
(2) dTDP-glucose <=> dTDP-4-oxo-6-deoxy-D-glucose. dTDP-glucose <=> dTDP-4-oxo-6-deoxy-D-glucose + H2O (R06513, EC 4.2.1.46). Catalysed by dTDP-glucose 4,6-dehydratase: rfbB (M6G65_02150).
(3) dTDP-4-oxo-6-deoxy-D-glucose <=> dTDP-4-dehydro-beta-L-rhamnose (R06514, EC 5.1.3.13). Catalysed by dTDP-4-dehydrorhamnose 3,5-epimerase: rfbC (M6G65_02145).
(4) dTDP-4-dehydro-beta-L-rhamnose <=> dTDP-L-rhamnose. dTDP-L-rhamnose + NADP+ <=> dTDP-4-dehydro-beta-L-rhamnose + NADPH + H+ (R02777, EC 1.1.1.133). Catalysed by dTDP-4-dehydrorhamnose reductase: rfbD (M6G65_02155), M6G65_05415, M6G65_22420.

[Glycogen biosynthesis, glucose-1P => glycogen/starch (module M00854, complete in this genome)]
(1) D-Glucose 1-phosphate <=> UDP-glucose. UTP + D-Glucose 1-phosphate <=> Diphosphate + UDP-glucose (R00289, EC 2.7.7.9). Catalysed by UTP--glucose-1-phosphate uridylyltransferase: M6G65_00195.
(2) UDP-glucose <=> Amylose. UDP-glucose + Amylose <=> UDP + Amylose (R00292, EC 2.4.1.11). Catalysed by glycogen synthase: M6G65_29340.
(3) From the substrate of step 1: D-Glucose 1-phosphate <=> ADP-glucose. Reaction R00948. No gene is listed for this step.
(4) ADP-glucose <=> Amylose. ADP-glucose + Amylose <=> ADP + Amylose (R02421, EC 2.4.1.21). Catalysed by starch synthase: glgA (M6G65_08100).
(5) Amylose <=> Starch (R02110, EC 2.4.1.18). Catalysed by 1,4-alpha-glucan branching enzyme: glgB (M6G65_08095).

[Lipoic acid biosynthesis, plants and bacteria, octanoyl-ACP => dihydrolipoyl-E2/H (module M00881, complete in this genome)]
(1) Octanoyl-[acp] <=> [Lipoyl-carrier protein E2]-N6-octanoyl-L-lysine. Octanoyl-[acp] + Lipoyl-carrier protein E2 <=> [Lipoyl-carrier protein E2]-N6-octanoyl-L-lysine + Acyl-carrier protein (R12427, EC 2.3.1.181). Catalysed by lipoyl(octanoyl) transferase: lipB (M6G65_22910).
(2) [Lipoyl-carrier protein E2]-N6-octanoyl-L-lysine <=> Enzyme N6-(dihydrolipoyl)lysine. [Lipoyl-carrier protein E2]-N6-octanoyl-L-lysine + [Fe-S] cluster scaffold protein carrying a [4Fe-4S]2+ cluster + 2 S-Adenosyl-L-methionine + 2 Reduced [2Fe-2S] ferredoxin + 8 H+ <=> Enzyme N6-(dihydrolipoyl)lysine + [Fe-S] cluster scaffold protein + 2 Hydrogen sulfide + 4 Fe2+ + 2 L-Methionine + 2 5'-Deoxyadenosine + 2 Oxidized [2Fe-2S] ferredoxin (R12423, EC 2.8.1.8). Catalysed by lipoyl synthase: lipA (M6G65_11855).
(3) From the substrate of step 1: Octanoyl-[acp] <=> [Glycine cleavage system H]-N6-octanoyl-L-lysine. Octanoyl-[acp] + Glycine cleavage system H <=> [Glycine cleavage system H]-N6-octanoyl-L-lysine + Acyl-carrier protein (R12428, EC 2.3.1.181). Catalysed by lipoyl(octanoyl) transferase: lipB.
(4) [Glycine cleavage system H]-N6-octanoyl-L-lysine <=> Dihydrolipoylprotein. [Glycine cleavage system H]-N6-octanoyl-L-lysine + [Fe-S] cluster scaffold protein carrying a [4Fe-4S]2+ cluster + 2 S-Adenosyl-L-methionine + 2 Reduced [2Fe-2S] ferredoxin + 8 H+ <=> Dihydrolipoylprotein + [Fe-S] cluster scaffold protein + 2 Hydrogen sulfide + 4 Fe2+ + 2 L-Methionine + 2 5'-Deoxyadenosine + 2 Oxidized [2Fe-2S] ferredoxin (R12424, EC 2.8.1.8). Catalysed by lipoyl synthase: lipA.

[Guanine ribonucleotide degradation, GMP => Urate (module M00959, complete in this genome)]
(1) GMP <=> Guanosine. GMP + H2O <=> Guanosine + Orthophosphate (R01227, EC 3.1.3.5). Catalysed by 5'/3'-nucleotidase: surE.
(2) Guanosine <=> Guanine. Guanosine + Orthophosphate <=> Guanine + alpha-D-Ribose 1-phosphate (R02147, EC 2.4.2.1). Catalysed by purine-nucleoside phosphorylase: M6G65_28440; purine-nucleoside/S-methyl-5'-thioadenosine phosphorylase / adenosine deaminase: pgeF.
(3) Guanine <=> Xanthine. Guanine + H2O <=> Xanthine + Ammonia (R01676, EC 3.5.4.3). Catalysed by guanine deaminase: M6G65_20165.
(4) Xanthine <=> Urate. Reaction R02103 (M6G65_08970, M6G65_19850, M6G65_23760, M6G65_26325, M6G65_08460, M6G65_19845, M6G65_23765, M6G65_26330, paoA, M6G65_23770), as in step 7 of module M00958.

[Serine biosynthesis, glycerate-3P => serine (module M00020, complete in this genome)]
(1) 3-Phospho-D-glycerate <=> 3-Phosphonooxypyruvate. 3-Phospho-D-glycerate + NAD+ <=> 3-Phosphonooxypyruvate + NADH + H+ (R01513, EC 1.1.1.95). Catalysed by D-3-phosphoglycerate dehydrogenase / 2-oxoglutarate reductase: serA (M6G65_01650), M6G65_08000, serA (M6G65_08755), M6G65_24625, M6G65_31480.
(2) 3-Phosphonooxypyruvate <=> O-Phospho-L-serine. O-Phospho-L-serine + 2-Oxoglutarate <=> 3-Phosphonooxypyruvate + L-Glutamate (R04173, EC 2.6.1.52). Catalysed by phosphoserine aminotransferase: M6G65_20220.
(3) O-Phospho-L-serine <=> L-Serine. O-Phospho-L-serine + H2O <=> L-Serine + Orthophosphate (R00582, EC 3.1.3.3). Catalysed by phosphoserine phosphatase: serB (M6G65_23080).

[Proline biosynthesis, glutamate => proline (module M00015, complete in this genome)]
(1) L-Glutamate <=> L-Glutamyl 5-phosphate. ATP + L-Glutamate <=> ADP + L-Glutamyl 5-phosphate (R00239, EC 2.7.2.11). Catalysed by glutamate 5-kinase: proB (M6G65_00550).
(2) L-Glutamyl 5-phosphate <=> L-Glutamate 5-semialdehyde. L-Glutamate 5-semialdehyde + Orthophosphate + NADP+ <=> L-Glutamyl 5-phosphate + NADPH + H+ (R03313, EC 1.2.1.41). Catalysed by glutamate-5-semialdehyde dehydrogenase: M6G65_00545.
(3) L-Glutamate 5-semialdehyde <=> (S)-1-Pyrroline-5-carboxylate. L-Glutamate 5-semialdehyde <=> (S)-1-Pyrroline-5-carboxylate + H2O (R03314). Non-enzymatic.
